JB_bin_11_pep (JianfengLiu1/Biohydrogen_GEMs_iMeta): Amino Acid Metabolism
Organism: an organism or community that the file does not name
10 reactions and 5 genes.
The model file names no subsystems; reactions are grouped by the subsystem or pathway that their identifiers have in BiGG, VMH, KEGG or MetaCyc, so a group may be only a fragment of its pathway.

1. L-alanine dehydrogenase (ALAD_L), EC 1.4.1.1
   L-Alanine + H2O + Nicotinamide adenine dinucleotide -> H+ + Nicotinamide adenine dinucleotide - reduced + Ammonium + Pyruvate  (cytosol)
   Genes: JB_bin_11_GM001159
   Rhea 18405, 18406; KEGG R00396; MetaNetX MNXR95687

2. Carboxyspermidine dehydrogenase (CSPMDDH), EC 1.5.1.43
   L-Aspartate 4-semialdehyde + H+ + Nicotinamide adenine dinucleotide phosphate - reduced + Putrescine -> Carboxyspermidine + H2O + Nicotinamide adenine dinucleotide phosphate  (cytosol)
   Rhea 34111, 34112; KEGG R09079; MetaNetX MNXR96936

3. Carboxynorspermidine decarboxylase (CSPMDDC), EC 4.1.1.96
   Carboxyspermidine + H+ -> CO2 + Spermidine  (cytosol)
   Genes: JB_bin_11_GM001484
   Rhea 34095, 34096; KEGG R09081; MetaNetX MNXR96935

4. 3-dehydroquinate synthase (DHQS_2)
   2-Dehydro-3-deoxy-D-arabino-heptonate 7-phosphate -> 3-Dehydroquinate + Phosphate  (cytosol)
   Genes: JB_bin_11_GM002311

5. Homocitrate synthase (HCITS)
   Acetyl-CoA + 2-Oxoglutarate + H2O + 2 H+ -> Coenzyme A + 2 Hydroxybutane 1 2 4 tricarboxylate C7H7O7  (cytosol)
   Genes: JB_bin_11_GM000580
   MetaNetX MNXR100572 Closed in the default model.

6. Homoserine kinase (HSK_2)
   ATP + L-Homoserine -> ADP + O-Phospho-L-homoserine + H+  (cytosol)

7. 5-methyltetrahydropteroyltriglutamate methyltransferase (MHPGLUT2)
   S-Adenosyl-L-homocysteine + H+ + 5 Methyltetrahydropteroyltri L glutamate C25H36N8O12 <-> S-Adenosyl-L-methionine + Tetrahydropteroyltri L glutamate C24H34N8O12  (cytosol)

8. PUTA3, EC 1.2.1.88, 1.5.1.12
   L-Glutamate 5-semialdehyde + H2O + Nicotinamide adenine dinucleotide -> L-Glutamate + 2 H+ + Nicotinamide adenine dinucleotide - reduced  (cytosol)
   Genes: JB_bin_11_GM002002
   Rhea 30235, 30236; KEGG R00245; MetaNetX MNXR103352

9. Ornithine transacetylase (ORNTAC), EC 2.3.1.35
   N2-Acetyl-L-ornithine + L-Glutamate <-> N-Acetyl-L-glutamate + Ornithine  (cytosol)
   Rhea 15349, 15350; KEGG R02282; MetaNetX MNXR102221

10. Argininosuccinate synthase, reversible (ARGSS2)
   L-Aspartate + ATP + L-Citrulline -> AMP + N(omega)-(L-Arginino)succinate + Diphosphate  (cytosol)

Genes: JB_bin_11_GM001159, JB_bin_11_GM001484, JB_bin_11_GM002311, JB_bin_11_GM000580, JB_bin_11_GM002002